SRR9220072.asm1 (Gibbons-Lab/2021_microbiome_course_data): Galactose metabolism
Organism: an organism or community that the file does not name
3 reactions and 2 genes.
The model file names no subsystems; reactions are grouped by the subsystem or pathway that their identifiers have in BiGG, VMH, KEGG or MetaCyc, so a group may be only a fragment of its pathway.

- D-Galactose 6-phosphate <-> D-Tagatose 6-phosphate in the cytosol. Galactose-6-phosphate isomerase, no gene assigned. MetaNetX MNXR99928.
- Alpha-D-Galactose 1-phosphate + H+ + UTP <-> Diphosphate + UDPgalactose in the cytosol. Galactose 1 phosphate uridylyltransferase (EC 2.7.7.10, 2.7.7.64), encoded by k141_16_45. Rhea 14209, 14210; KEGG R00502; MetaNetX MNXR100014.
- H2O + Raffinose -> D-Galactose + Sucrose in the cytosol. Raffinose galactohydrolase (EC 3.2.1.22), encoded by k141_8_10. KEGG R01103, R06070; MetaNetX MNXR103419.